Cationic antimicrobial peptide (CAMP) resistance - Flavobacterium psychrophilum Z2
KEGG pathway fpsz01503
Organism: Flavobacterium psychrophilum Z2 (Prokaryotes > Bacteria > Bacteroidota > Flavobacterium)
Genes are placed on KEGG's reference pathway by orthology. The organism may not use every step.
Class: Human Diseases > Drug resistance: antimicrobial

## Interactions and regulation (reference wiring, genes placed by orthology)
  AMR72_14470 [acrA] group (AMR72_14470 [acrA], AMR72_05600 [acrA], AMR72_17505 [acrA], AMR72_07055 [acrA], AMR72_08730 [acrA]) binds AMR72_07050 [acrB].
  The complex of AMR72_14470 [acrA] group + AMR72_07050 [acrB] binds AMR72_07590 [tolC] group (AMR72_07590 [tolC], AMR72_08985 [tolC], AMR72_08725 [tolC], AMR72_04485 [tolC], AMR72_07045 [tolC], AMR72_00255 [tolC]).
  AMR72_01085 [lpxA] activates KDO2-lipid A.

## Genes
  AMR72_03545: N-acetylmuramoyl-L-alanine amidase [K01448; EC 3.5.1.28]
  AMR72_04330: peptidylprolyl isomerase [K03767; EC 5.2.1.8]
  AMR72_14470: hemolysin D [K03585]
  AMR72_05600: RND transporter [K03585]
  AMR72_17505: RND transporter [K03585]
  AMR72_07055: cation transporter [K03585]
  AMR72_08730: RND transporter [K03585]
  AMR72_07050: acriflavin resistance protein [K18138]
  AMR72_07590: transporter [K12340]
  AMR72_08985: hypothetical protein [K12340]
  AMR72_08725: transporter [K12340]
  AMR72_04485: transporter [K12340]
  AMR72_07045: transporter [K12340]
  AMR72_00255: transporter [K12340]
  AMR72_01085: acyl-ACP--UDP-N-acetylglucosamine O-acyltransferase [K00677; EC 2.3.1.129]
